Cardiolipin Biosynthesis CL(13:0/i-15:0/22:0/i-22:0) (SMP0197851)

Organism: Homo sapiens
Category: Metabolite Pathway / Metabolic

Summary
Cardiolipin (CL) is an important component of the inner mitochondrial membrane where it constitutes about 20% of the total lipid composition. It is essential for the optimal function of numerous enzymes that are involved in mitochondrial energy metabolism (Wikipedia). Cardiolipin biosynthesis occurs mainly in the mitochondria, but there also exists an alternative synthesis route for CDP-diacylglycerol that takes place in the endoplasmic reticulum. This second route may supplement this pathway. All membrane-localized enzymes are coloured dark green in the image. First, dihydroxyacetone phosphate (or glycerone phosphate) from glycolysis is used by the cytosolic enzyme glycerol-3-phosphate dehydrogenase [NAD(+)] to synthesize sn-glycerol 3-phosphate. Second, the mitochondrial outer membrane enzyme glycerol-3-phosphate acyltransferase esterifies an acyl-group to the sn-1 position of sn-glycerol 3-phosphate to form 1-acyl-sn-glycerol 3-phosphate (lysophosphatidic acid or LPA). Third, the enzyme 1-acyl-sn-glycerol-3-phosphate acyltransferase converts LPA into phosphatidic acid (PA or 1,2-diacyl-sn-glycerol 3-phosphate) by esterifying an acyl-group to the sn-2 position of the glycerol backbone. PA is then transferred to the inner mitochondrial membrane to continue cardiolipin synthesis. Fourth, magnesium-dependent phosphatidate cytidylyltransferase catalyzes the conversion of PA into CDP-diacylglycerol. Fifth, CDP-diacylglycerol--glycerol-3-phosphate 3-phosphatidyltransferase synthesizes phosphatidylglycerophosphate (PGP). Sixth, phosphatidylglycerophosphatase and protein-tyrosine phosphatase dephosphorylates PGP to form phosphatidylglycerol (PG). Last, cardiolipin synthase catalyzes the synthesis of cardiolipin by transferring a phosphatidyl group from a second CDP-diacylglycerol to PG. It requires a divalent metal cation cofactor.

References
PMID 16678169, PMID 21173190, PMID 22409430, PMID 16460752, PMID 24549054, PMID 7772607, PMID 14702039, PMID 17974005